SRR9219897.asm1 (Gibbons-Lab/2021_microbiome_course_data): Cofactor and Prosthetic Group Metabolism
Organism: an organism or community that the file does not name
21 reactions and 23 genes.
The model file names no subsystems; reactions are grouped by the subsystem or pathway that their identifiers have in BiGG, VMH, KEGG or MetaCyc, so a group may be only a fragment of its pathway.

- H2O + O-Phospho-4-hydroxy-L-threonine => 4-Hydroxy-L-threonine + Phosphate in the cytosol. 4-Hydroxy-L-threonine synthase, encoded by k141_1317_18.
- 4-(cytidine 5'-diphospho)-2-C-methyl-D-erythritol + ATP => 2-phospho-4-(cytidine 5'-diphospho)-2-C-methyl-D-erythritol + ADP + H+ in the cytosol. 4-(cytidine 5'-diphospho)-2-C-methyl-D-erythritol kinase, encoded by k141_254_15.
- ATP + Dephospho-CoA => ADP + CoA + H+ in the cytosol. Dephospho-CoA kinase, encoded by k141_678_49.
- ATP + GTP => AMP + Guanosine 3'-diphosphate 5'-triphosphate + H+ in the cytosol. ATP:GTP 3'-diphosphotransferase (EC 2.7.6.5), encoded by k141_100_13 or k141_1224_29 or k141_1359_38. Rhea 22088, 22089; KEGG R00429; MetaNetX MNXR100457.
- 4-Amino-5-hydroxymethyl-2-methylpyrimidine + ATP => 4-Amino-2-methyl-5-phosphomethylpyrimidine + ADP + H+ in the cytosol. Hydroxymethylpyrimidine kinase (ATP), encoded by k141_182_18.
- ATP + H+ + Lipoate => Lipoyl-AMP + Diphosphate in the cytosol. Lipoate-ATP adenylate transferase, encoded by k141_621_13.
- ATP + R Mevalonate => R 5 Phosphomevalonate + ADP + H+ in the cytosol. Mevalonate kinase (atp), encoded by k141_430_22.
- ATP + NAD+ => ADP + NADP+ + H+ in the cytosol. NAD kinase, encoded by k141_1359_39.
- H2O + NMN => Phosphate + N Ribosylnicotinamide in the cytosol. Nicotinamide ribonucleotide phosphohydrolase, encoded by k141_639_46.
- Phosphate + N Ribosylnicotinamide <=> Nicotinamide + Alpha-D-Ribose 1-phosphate + H+ in the cytosol. Purine-nucleoside phosphorylase, encoded by k141_82_14.
- Nicotinate D-ribonucleoside + Phosphate <=> Nicotinate + Alpha-D-Ribose 1-phosphate + H+ in the cytosol. Nucleotide phosphatase, encoded by k141_82_14.
- ATP + Pyridoxal => ADP + Pyridoxal 5'-phosphate + H+ in the cytosol. Pyridoxal kinase, encoded by k141_182_18.
- ATP + Riboflavin C17H20N4O6 => ADP + FMN C17H19N4O9P + H+ in the cytosol. Riboflavin kinase, encoded by k141_646_16.
- ATP + FMN C17H19N4O9P + H+ => FAD + Diphosphate in the cytosol. FMN adenylyltransferase, encoded by k141_646_16.
- 4-(1-D-Ribitylamino)-5-aminouracil + 3,4-dihydroxy-2-butanone 4-phosphate => 6,7-Dimethyl-8-(1-D-ribityl)lumazine + 2 H2O + Phosphate in the cytosol. Riboflavin synthase, no gene assigned.
- Fe2+ + Staphyloferrin A <=> Iron bound extracellular staphyloferrin A in the extracellular space. Staphyloferrin A Mediated Iron Acquisition, encoded by k141_449_6 and k141_449_8.
- Fe2+ + Staphyloferrin B <=> Iron bound extracellular staphyloferrin B in the extracellular space. Staphyloferrin B Mediated Iron Acquisition, encoded by k141_449_6 and k141_449_8.
- 2 Superoxide anion + 2 H+ => Hydrogen peroxide + O2 in the cytosol. Superoxide dismutase, encoded by k141_208_11.
- Hydrogen peroxide + Reduced thioredoxin => 2 H2O + Oxidized thioredoxin in the cytosol. Hydrogen peroxide reductase (thioredoxin) (EC 1.11.1.15, 1.11.1.16), encoded by k141_1359_1 or k141_459_48 or (k141_1359_1 and k141_459_48) or (k141_952_56 and k141_952_57) or (k141_459_48 and k141_952_56 and k141_952_57). MetaNetX MNXR104815.
- ATP + L-Cysteine + 1-deoxy-D-xylulose 5-phosphate + L-Tyrosine => 4-Hydroxy-benzyl alcohol + 4-Methyl-5-(2-phosphoethyl)-thiazole + L-Alanine + AMP + CO2 + H2O + Diphosphate + H+ in the cytosol. Thiazole phosphate synthesis, encoded by k141_1665_19 or k141_242_9.
- ATP + Thiamin => AMP + Thiamine diphosphate + H+ in the cytosol. Thiamine diphosphokinase, encoded by k141_254_39.